One subsystem of EMBL GEMs Actinomyces massiliensis 4401292, a genome-scale metabolic model of Actinomyces massiliensis 4401292: 96 reactions and 15 genes.
The model file names no subsystems; reactions are grouped by the subsystem or pathway that their identifiers have in BiGG, VMH, KEGG or MetaCyc, so a group may be only a fragment of its pathway.

- 2-Acyl-sn-glycero-3-phosphoethanolamine (n-C12:0) + ATP + Dodecanoate (n-C12:0) => AMP + Phosphatidylethanolamine (didodecanoyl, n-C12:0) + Diphosphate in the cytosol. 2-acyl-glycerophospho-ethanolamine acyltransferase (n-C12:0), encoded by WP_017194527.1 or WP_017195069.1.
- 2-Acyl-sn-glycero-3-phosphoethanolamine (n-C18:1) + ATP + Octadecenoate (n-C18:1) => AMP + Phosphatidylethanolamine (dioctadec-11-enoyl, n-C18:1) + Diphosphate in the cytosol. 2-acyl-glycerophospho-ethanolamine acyltransferase (n-C18:1), encoded by WP_017194527.1 or WP_017195069.1.
- Acetol + H+ + Nicotinamide adenine dinucleotide - reduced => (R)-Propane-1,2-diol + Nicotinamide adenine dinucleotide in the cytosol. Aldose reductase (acetol), no gene assigned.
- 1,2-Diacyl-sn-glycerol (didodecanoyl, n-C12:0) + ATP => ADP + H+ + 1,2-didodecanoyl-sn-glycerol 3-phosphate in the cytosol. Diacylglycerol kinase (n-C12:0), encoded by WP_017194067.1.
- CTP + H+ + 1,2-didodecanoyl-sn-glycerol 3-phosphate => CDP-1,2-didodecanoylglycerol + Diphosphate in the cytosol. CDP-diacylglycerol synthetase (n-C12:0) (EC 2.7.7.41), encoded by WP_034498728.1.
- CDP-1,2-didodecanoylglycerol + Glycerol 3-phosphate => CMP + H+ + Phosphatidylglycerophosphate (didodecanoyl, n-C12:0) in the cytosol. Phosphatidylglycerol synthase (n-C12:0) (EC 2.7.8.5), no gene assigned.
- H2O + Phosphatidylglycerophosphate (didodecanoyl, n-C12:0) => Phosphatidylglycerol (didodecanoyl, n-C12:0) + Phosphate in the cytosol. Phosphatidylglycerol phosphate phosphatase (n-C14:0) (EC 3.1.3.27), no gene assigned.
- 1,2-Diacyl-sn-glycerol (ditetradecanoyl, n-C14:0) + ATP => ADP + H+ + 1,2-ditetradecanoyl-sn-glycerol 3-phosphate in the cytosol. Diacylglycerol kinase (n-C14:0), encoded by WP_017194067.1.
- CTP + H+ + 1,2-ditetradecanoyl-sn-glycerol 3-phosphate => CDP-1,2-ditetradecanoylglycerol + Diphosphate in the cytosol. CDP-diacylglycerol synthetase (n-C14:0) (EC 2.7.7.41), encoded by WP_034498728.1.
- CDP-1,2-ditetradecanoylglycerol + Glycerol 3-phosphate => CMP + H+ + Phosphatidylglycerophosphate (ditetradecanoyl, n-C14:0) in the cytosol. Phosphatidylglycerol synthase (n-C14:0), no gene assigned.
- H2O + Phosphatidylglycerophosphate (ditetradecanoyl, n-C14:0) => Phosphatidylglycerol (ditetradecanoyl, n-C14:0) + Phosphate in the cytosol. Phosphatidylglycerol phosphate phosphatase (n-C14:0), no gene assigned.
- 1,2-Diacyl-sn-glycerol (ditetradec-7-enoyl, n-C14:1) + ATP => ADP + H+ + 1,2-ditetradec-7-enoyl-sn-glycerol 3-phosphate in the cytosol. Diacylglycerol kinase (n-C14:1), encoded by WP_017194067.1.
- CTP + H+ + 1,2-ditetradec-7-enoyl-sn-glycerol 3-phosphate => CDP-1,2-ditetradec-7-enoylglycerol + Diphosphate in the cytosol. CDP-diacylglycerol synthetase (n-C14:1) (EC 2.7.7.41), encoded by WP_034498728.1.
- CDP-1,2-ditetradec-7-enoylglycerol + Glycerol 3-phosphate => CMP + H+ + Phosphatidylglycerophosphate (ditetradec-7-enoyl, n-C14:1) in the cytosol. Phosphatidylglycerol synthase (n-C14:1), no gene assigned.
- H2O + Phosphatidylglycerophosphate (ditetradec-7-enoyl, n-C14:1) => Phosphatidylglycerol (ditetradec-7-enoyl, n-C14:1) + Phosphate in the cytosol. Phosphatidylglycerol phosphate phosphatase (n-C14:1), no gene assigned.
- 1,2-Diacyl-sn-glycerol (dihexadecanoyl, n-C16:0) + ATP => ADP + H+ + 1,2-dihexadecanoyl-sn-glycerol 3-phosphate in the cytosol. Diacylglycerol kinase (n-C16:0) (EC 2.7.1.107), encoded by WP_017194067.1.
- CTP + H+ + 1,2-dihexadecanoyl-sn-glycerol 3-phosphate => CDP-1,2-dihexadecanoylglycerol + Diphosphate in the cytosol. CDP-diacylglycerol synthetase (n-C16:0) (EC 2.7.7.41), encoded by WP_029574160.1 or WP_034498728.1.
- CDP-1,2-dihexadecanoylglycerol + Myo-Inositol => CMP + H+ + Phosphatidyl 1D myo inositol in the cytosol. CDPPT160, encoded by WP_017195199.1.
- CDP-1,2-dihexadecanoylglycerol + Glycerol 3-phosphate => CMP + H+ + Phosphatidylglycerophosphate (dihexadecanoyl, n-C16:0) in the cytosol. Phosphatidylglycerol synthase (n-C16:0) (EC 2.7.8.5), encoded by WP_017195459.1.
- H2O + Phosphatidylglycerophosphate (dihexadecanoyl, n-C16:0) => Phosphatidylglycerol (dihexadecanoyl, n-C16:0) + Phosphate in the cytosol. Phosphatidylglycerol phosphate phosphatase (n-C16:0) (EC 3.1.3.27), no gene assigned.
- CDP-1,2-dihexadecanoylglycerol + L-Serine => CMP + H+ + Phosphatidylserine (dihexadecanoyl, n-C16:0) in the cytosol. Phosphatidylserine syntase (n-C16:0) (EC 2.7.8.8), no gene assigned.
- H+ + Phosphatidylserine (dihexadecanoyl, n-C16:0) => CO2 + Phosphatidylethanolamine (dihexadecanoyl, n-C16:0) in the cytosol. Phosphatidylserine decarboxylase (n-C16:0) (EC 4.1.1.65), no gene assigned.
- 1,2-Diacyl-sn-glycerol (dihexadec-9-enoyl, n-C16:1) + ATP => ADP + H+ + 1,2-dihexadec-9-enoyl-sn-glycerol 3-phosphate in the cytosol. Diacylglycerol kinase (n-C16:1), encoded by WP_017194067.1.
- CTP + H+ + 1,2-dihexadec-9-enoyl-sn-glycerol 3-phosphate => CDP-1,2-dihexadec-9-enoylglycerol + Diphosphate in the cytosol. CDP-diacylglycerol synthetase (n-C16:1) (EC 2.7.7.41), encoded by WP_034498728.1.
- CDP-1,2-dihexadec-9-enoylglycerol + Glycerol 3-phosphate => CMP + H+ + Phosphatidylglycerophosphate (dihexadec-9-enoyl, n-C16:1) in the cytosol. Phosphatidylglycerol synthase (n-C16:1) (EC 2.7.8.5), no gene assigned.
- H2O + Phosphatidylglycerophosphate (dihexadec-9-enoyl, n-C16:1) => Phosphatidylglycerol (dihexadec-9-enoyl, n-C16:1) + Phosphate in the cytosol. Phosphatidylglycerol phosphate phosphatase (n-C16:1) (EC 3.1.3.27), no gene assigned.
- 1,2-Diacyl-sn-glycerol (dioctadecanoyl, n-C18:0) + ATP => ADP + H+ + 1,2-dioctadecanoyl-sn-glycerol 3-phosphate in the cytosol. Diacylglycerol kinase (n-C18:0), encoded by WP_017194067.1.
- CTP + H+ + 1,2-dioctadecanoyl-sn-glycerol 3-phosphate => CDP-1,2-dioctadecanoylglycerol + Diphosphate in the cytosol. CDP-diacylglycerol synthetase (n-C18:0) (EC 2.7.7.41), encoded by WP_034498728.1.
- CDP-1,2-dioctadecanoylglycerol + Glycerol 3-phosphate => CMP + H+ + Phosphatidylglycerophosphate (dioctadecanoyl, n-C18:0) in the cytosol. Phosphatidylglycerol synthase (n-C18:0) (EC 2.7.8.5), no gene assigned.
- H2O + Phosphatidylglycerophosphate (dioctadecanoyl, n-C18:0) => Phosphatidylglycerol (dioctadecanoyl, n-C18:0) + Phosphate in the cytosol. Phosphatidylglycerol phosphate phosphatase (n-C18:0) (EC 3.1.3.27), no gene assigned.
- 1,2-Diacyl-sn-glycerol (dioctadec-11-enoyl, n-C18:1) + ATP => ADP + H+ + 1,2-dioctadec-11-enoyl-sn-glycerol 3-phosphate in the cytosol. Diacylglycerol kinase (n-C18:1), encoded by WP_017194067.1.
- CTP + H+ + 1,2-dioctadec-11-enoyl-sn-glycerol 3-phosphate => CDP-1,2-dioctadec-11-enoylglycerol + Diphosphate in the cytosol. CDP-diacylglycerol synthetase (n-C18:1) (EC 2.7.7.41), encoded by WP_034498728.1.
- CDP-1,2-dioctadec-11-enoylglycerol + Glycerol 3-phosphate => CMP + H+ + Phosphatidylglycerophosphate (dioctadec-11-enoyl, n-C18:1) in the cytosol. Phosphatidylglycerol synthase (n-C18:1) (EC 2.7.8.5), no gene assigned.
- H2O + Phosphatidylglycerophosphate (dioctadec-11-enoyl, n-C18:1) => Phosphatidylglycerol (dioctadec-11-enoyl, n-C18:1) + Phosphate in the cytosol. Phosphatidylglycerol phosphate phosphatase (n-C18:1) (EC 3.1.3.27), no gene assigned.
- 2-tetradecanoyl-sn-glycerol 3-phosphate + H2O => Glycerol 3-phosphate + 2 H+ + Tetradecanoate (n-C14:0) in the cytosol. Lysophospholipase L2 (2-acylglycerophosphotidate, n-C14:0) (EC 3.1.1.5), no gene assigned.
- Dodecanoyl-ACP (n-C12:0ACP) + Glycerol 3-phosphate => 1-dodecanoyl-sn-glycerol 3-phosphate + Acyl carrier protein in the cytosol. Glycerol-3-phosphate acyltransferase (C12:0) (EC 2.3.1.15), no gene assigned.
- 1-dodecanoyl-sn-glycerol 3-phosphate + Dodecanoyl-ACP (n-C12:0ACP) => Acyl carrier protein + 1,2-didodecanoyl-sn-glycerol 3-phosphate in the cytosol. 1-tetradecanoyl-sn-glycerol 3-phosphate O-acyltransferase (n-C12:0) (EC 2.3.1.51), encoded by WP_008732684.1.
- Glycerol 3-phosphate + Myristoyl-ACP (n-C14:0ACP) => 1-tetradecanoyl-sn-glycerol 3-phosphate + Acyl carrier protein in the cytosol. Glycerol-3-phosphate acyltransferase (C14:0) (EC 2.3.1.15), no gene assigned.
- 1-tetradecanoyl-sn-glycerol 3-phosphate + Myristoyl-ACP (n-C14:0ACP) => Acyl carrier protein + 1,2-ditetradecanoyl-sn-glycerol 3-phosphate in the cytosol. 1-tetradecanoyl-sn-glycerol 3-phosphate O-acyltransferase (n-C14:0) (EC 2.3.1.51), encoded by WP_008732684.1.
- Glycerol 3-phosphate + Cis-tetradec-7-enoyl-[acyl-carrier protein] (n-C14:1) => 1-tetradec-7-enoyl-sn-glycerol 3-phosphate + Acyl carrier protein in the cytosol. Glycerol-3-phosphate acyltransferase (C14:1) (EC 2.3.1.15), no gene assigned.
- 1-tetradec-7-enoyl-sn-glycerol 3-phosphate + Cis-tetradec-7-enoyl-[acyl-carrier protein] (n-C14:1) => Acyl carrier protein + 1,2-ditetradec-7-enoyl-sn-glycerol 3-phosphate in the cytosol. 1-tetradec-7-enoyl-sn-glycerol 3-phosphate O-acyltransferase (n-C14:1) (EC 2.3.1.51), encoded by WP_008732684.1.
- Glycerol 3-phosphate + Palmitoyl-ACP (n-C16:0ACP) => 1-hexadecanoyl-sn-glycerol 3-phosphate + Acyl carrier protein in the cytosol. Glycerol-3-phosphate acyltransferase (C16:0) (EC 2.3.1.15), no gene assigned.
- 1-hexadecanoyl-sn-glycerol 3-phosphate + Palmitoyl-ACP (n-C16:0ACP) => Acyl carrier protein + 1,2-dihexadecanoyl-sn-glycerol 3-phosphate in the cytosol. 1-hexadecanoyl-sn-glycerol 3-phosphate O-acyltransferase (n-C16:0) (EC 2.3.1.51), encoded by WP_008732684.1 or WP_008733764.1 or WP_017195069.1.
- Glycerol 3-phosphate + Cis-hexadec-9-enoyl-[acyl-carrier protein] (n-C16:1) => 1-hexadec-9-enoyl-sn-glycerol 3-phosphate + Acyl carrier protein in the cytosol. Glycerol-3-phosphate acyltransferase (C16:1) (EC 2.3.1.15), no gene assigned.
- 1-hexadec-9-enoyl-sn-glycerol 3-phosphate + Cis-hexadec-9-enoyl-[acyl-carrier protein] (n-C16:1) => Acyl carrier protein + 1,2-dihexadec-9-enoyl-sn-glycerol 3-phosphate in the cytosol. 1-hexadec-7-enoyl-sn-glycerol 3-phosphate O-acyltransferase (n-C16:1) (EC 2.3.1.51), encoded by WP_008732684.1 or WP_017195069.1.
- Glycerol 3-phosphate + Octadecanoyl-ACP (n-C18:0ACP) => 1-octadecanoyl-sn-glycerol 3-phosphate + Acyl carrier protein in the cytosol. Glycerol-3-phosphate acyltransferase (C18:0) (EC 2.3.1.15), no gene assigned.
- 1-octadecanoyl-sn-glycerol 3-phosphate + Octadecanoyl-ACP (n-C18:0ACP) => Acyl carrier protein + 1,2-dioctadecanoyl-sn-glycerol 3-phosphate in the cytosol. 1-octadecanoyl-sn-glycerol 3-phosphate O-acyltransferase (n-C18:0) (EC 2.3.1.51), encoded by WP_008732684.1 or WP_017195069.1.
- Glycerol 3-phosphate + Cis-octadec-11-enoyl-[acyl-carrier protein] (n-C18:1) => 1-octadec-11-enoyl-sn-glycerol 3-phosphate + Acyl carrier protein in the cytosol. Glycerol-3-phosphate acyltransferase (C18:1) (EC 2.3.1.15), no gene assigned.
- 1-octadec-11-enoyl-sn-glycerol 3-phosphate + Cis-octadec-11-enoyl-[acyl-carrier protein] (n-C18:1) => Acyl carrier protein + 1,2-dioctadec-11-enoyl-sn-glycerol 3-phosphate in the cytosol. 1-octadec-7-enoyl-sn-glycerol 3-phosphate O-acyltransferase (n-C18:1) (EC 2.3.1.51), encoded by WP_008732684.1 or WP_017195069.1.
- Glycerol 3-phosphate + Nicotinamide adenine dinucleotide <=> Dihydroxyacetone phosphate + H+ + Nicotinamide adenine dinucleotide - reduced in the cytosol. Glycerol-3-phosphate dehydrogenase (NAD) (EC 1.1.1.94), encoded by WP_008732775.1 or WP_017194643.1.
- 2-Acyl-sn-glycero-3-phosphoethanolamine (n-C14:0) + ATP + Tetradecanoate (n-C14:0) => AMP + Phosphatidylethanolamine (ditetradecanoyl, n-C14:0) + Diphosphate in the cytosol. 2-acyl-glycerophospho-ethanolamine acyltransferase (n-C14:0), encoded by WP_017194527.1 or WP_017195069.1.
- 2-tetradec-7-enoyl-sn-glycerol 3-phosphate + H2O => Glycerol 3-phosphate + 2 H+ + Tetradecenoate (n-C14:1) in the cytosol. Lysophospholipase L2 (2-acylglycerophosphotidate, n-C14:1) (EC 3.1.1.5), no gene assigned.
- 2-Acyl-sn-glycero-3-phosphoethanolamine (n-C14:1) + ATP + Tetradecenoate (n-C14:1) => AMP + Phosphatidylethanolamine (ditetradec-7-enoyl, n-C14:1) + Diphosphate in the cytosol. 2-acyl-glycerophospho-ethanolamine acyltransferase (n-C14:1), encoded by WP_017194527.1 or WP_017195069.1.
- 2-hexadec-9-enoyl-sn-glycerol 3-phosphate + H2O => Glycerol 3-phosphate + 2 H+ + Hexadecenoate (n-C16:1) in the cytosol. Lysophospholipase L2 (2-acylglycerophosphotidate, n-C16:1), no gene assigned.
- 2-Acyl-sn-glycero-3-phosphoethanolamine (n-C16:1) + ATP + Hexadecenoate (n-C16:1) => AMP + Phosphatidylethanolamine (dihexadec-9enoyl, n-C16:1) + Diphosphate in the cytosol. 2-acyl-glycerophospho-ethanolamine acyltransferase (n-C16:1), encoded by WP_017194527.1 or WP_017195069.1.
- 2-Acyl-sn-glycero-3-phosphoethanolamine (n-C16:0) + H2O => Sn-Glycero-3-phosphoethanolamine + H+ + Hexadecanoate (n-C16:0) in the cytosol. Lysophospholipase L2 (2-acylglycerophosphoethanolamine, n-C16:0) (EC 3.1.1.5), encoded by WP_017195627.1.
- Sn-Glycero-3-phosphoethanolamine + H2O => Ethanolamine + Glycerol 3-phosphate + H+ in the cytosol. Glycerophosphodiester phosphodiesterase (Glycerophosphoethanolamine) (EC 3.1.4.46), encoded by WP_008734204.1 or WP_081486209.1.
- 2-Acyl-sn-glycero-3-phosphoethanolamine (n-C16:0) + ATP + Hexadecanoate (n-C16:0) => AMP + Phosphatidylethanolamine (dihexadecanoyl, n-C16:0) + Diphosphate in the cytosol. 2-acyl-glycerophospho-ethanolamine acyltransferase (n-C16:0) (EC 2.3.1.40), encoded by WP_017194527.1 or WP_017195069.1.
- 2-Acyl-sn-glycero-3-phosphoglycerol (n-C18:0) + H2O => Glycerophosphoglycerol + H+ + Octadecanoate (n-C18:0) in the cytosol. Lysophospholipase L2 (2-acylglycerophosphoglycerol, n-C18:0), no gene assigned.
- Glycerophosphoglycerol + H2O => Glycerol + Glycerol 3-phosphate + H+ in the cytosol. Glycerophosphodiester phosphodiesterase (Glycerophosphoglycerol) (EC 3.1.4.46), encoded by WP_081486209.1.
- 2-Acyl-sn-glycero-3-phosphoethanolamine (n-C18:0) + ATP + Octadecanoate (n-C18:0) => AMP + Phosphatidylethanolamine (dioctadecanoyl, n-C18:0) + Diphosphate in the cytosol. 2-acyl-glycerophospho-ethanolamine acyltransferase (n-C18:0) (EC 2.3.1.40), encoded by WP_017194527.1 or WP_017195069.1.
- H2O + 1,2-dioctadecanoyl-sn-glycerol 3-phosphate => 1,2-Diacyl-sn-glycerol (dioctadecanoyl, n-C18:0) + Phosphate in the periplasm. Phosphatidate phosphatase (periplasmic, n-C18:0), no gene assigned.
- H2O + Phosphatidylglycerophosphate (dihexadecanoyl, n-C16:0) => Phosphatidylglycerol (dihexadecanoyl, n-C16:0) + Phosphate in the periplasm. Phosphatidylglycerol phosphate phosphatase (periplasm, n-C16:0) (EC 3.1.3.27), no gene assigned.
- 2 Phosphatidylglycerol (dihexadecanoyl, n-C16:0) <=> Cardiolipin (tetrahexadecanoyl, n-C16:0) + Glycerol in the periplasm. Cardiolipin synthase (periplasmic, n-C16:0), encoded by WP_017193901.1.
- Cardiolipin (tetrahexadecanoyl, n-C16:0) + H2O => H+ + 1,2-dihexadecanoyl-sn-glycerol 3-phosphate + Phosphatidylglycerol (dihexadecanoyl, n-C16:0) in the periplasm. Cardiolipin hydrolase (periplasm, n-C16:0), no gene assigned.
- H2O + 1,2-dihexadecanoyl-sn-glycerol 3-phosphate => 1,2-Diacyl-sn-glycerol (dihexadecanoyl, n-C16:0) + Phosphate in the periplasm. Phosphatidate phosphatase (periplasmic, n-C16:0) (EC 3.1.3.4), no gene assigned.
- 2 Phosphatidylglycerol (didodecanoyl, n-C12:0) <=> Cardiolipin (tetradodecanoyl, n-C12:0) + Glycerol in the periplasm. Cardiolipin synthase (periplasmic, n-C12:0), encoded by WP_017193901.1.
- Cardiolipin (tetradodecanoyl, n-C12:0) + H2O => H+ + 1,2-didodecanoyl-sn-glycerol 3-phosphate + Phosphatidylglycerol (didodecanoyl, n-C12:0) in the periplasm. Cardiolipin hydrolase (periplasm, n-C12:0), no gene assigned.
- H2O + 1,2-didodecanoyl-sn-glycerol 3-phosphate => 1,2-Diacyl-sn-glycerol (didodecanoyl, n-C12:0) + Phosphate in the periplasm. Phosphatidate phosphatase (periplasmic, n-C12:0), no gene assigned.
- H2O + 1,2-didodecanoyl-sn-glycerol 3-phosphate => 1-dodecanoyl-sn-glycerol 3-phosphate + Dodecanoate (n-C12:0) + H+ in the periplasm. Phospholipase A2 (phosphatidate, n-C12:0) (periplasm) (EC 3.1.1.4), no gene assigned.
- 1-dodecanoyl-sn-glycerol 3-phosphate + H2O => Dodecanoate (n-C12:0) + Glycerol 3-phosphate + H+ in the periplasm. Lysophospholipase L1 (2-acylglycerophosphotidate, n-C12:0) (periplasm) (EC 3.1.1.5), no gene assigned.
- 2 Phosphatidylglycerol (ditetradecanoyl, n-C14:0) <=> Cardiolipin (tetratetradecanoyl, n-C14:0) + Glycerol in the periplasm. Cardiolipin synthase (periplasmic, n-C14:0), encoded by WP_017193901.1.
- Cardiolipin (tetratetradecanoyl, n-C14:0) + H2O => H+ + 1,2-ditetradecanoyl-sn-glycerol 3-phosphate + Phosphatidylglycerol (ditetradecanoyl, n-C14:0) in the periplasm. Cardiolipin hydrolase (periplasm, n-C14:0), no gene assigned.
- H2O + 1,2-ditetradecanoyl-sn-glycerol 3-phosphate => 1,2-Diacyl-sn-glycerol (ditetradecanoyl, n-C14:0) + Phosphate in the periplasm. Phosphatidate phosphatase (periplasmic, n-C14:0), no gene assigned.
- H2O + 1,2-ditetradecanoyl-sn-glycerol 3-phosphate => 2-tetradecanoyl-sn-glycerol 3-phosphate + Tetradecanoate (n-C14:0) in the periplasm. Phospholipase A1 (phosphatidate, n-C14:0) (periplasm) (EC 3.1.1.32), no gene assigned.
- 2 Phosphatidylglycerol (ditetradec-7-enoyl, n-C14:1) <=> Cardiolipin (tetratetradec-7-enoyl, n-C14:1) + Glycerol in the periplasm. Cardiolipin synthase (periplasmic, n-C14:1), encoded by WP_017193901.1.
- Cardiolipin (tetratetradec-7-enoyl, n-C14:1) + H2O => H+ + 1,2-ditetradec-7-enoyl-sn-glycerol 3-phosphate + Phosphatidylglycerol (ditetradec-7-enoyl, n-C14:1) in the periplasm. Cardiolipin hydrolase (periplasm, n-C14:1), no gene assigned.
- H2O + 1,2-ditetradec-7-enoyl-sn-glycerol 3-phosphate => 1,2-Diacyl-sn-glycerol (ditetradec-7-enoyl, n-C14:1) + Phosphate in the periplasm. Phosphatidate phosphatase (periplasmic, n-C14:1), no gene assigned.
- H2O + 1,2-ditetradec-7-enoyl-sn-glycerol 3-phosphate => 2-tetradec-7-enoyl-sn-glycerol 3-phosphate + Tetradecenoate (n-C14:1) in the periplasm. Phospholipase A1 (phosphatidate, n-C14:1) (periplasm) (EC 3.1.1.32), no gene assigned.
- 2 Phosphatidylglycerol (dihexadec-9-enoyl, n-C16:1) <=> Cardiolipin (tetrahexadec-9-enoyl, n-C16:1) + Glycerol in the periplasm. Cardiolipin synthase (periplasmic, n-C16:1), encoded by WP_017193901.1.
- Cardiolipin (tetrahexadec-9-enoyl, n-C16:1) + H2O => H+ + 1,2-dihexadec-9-enoyl-sn-glycerol 3-phosphate + Phosphatidylglycerol (dihexadec-9-enoyl, n-C16:1) in the periplasm. Cardiolipin hydrolase (periplasm, n-C16:1), no gene assigned.
- H2O + 1,2-dihexadec-9-enoyl-sn-glycerol 3-phosphate => 1,2-Diacyl-sn-glycerol (dihexadec-9-enoyl, n-C16:1) + Phosphate in the periplasm. Phosphatidate phosphatase (periplasmic, n-C16:1), no gene assigned.
- H2O + 1,2-dihexadec-9-enoyl-sn-glycerol 3-phosphate => 2-hexadec-9-enoyl-sn-glycerol 3-phosphate + Hexadecenoate (n-C16:1) in the periplasm. Phospholipase A1 (phosphatidate, n-C16:1) (periplasm), no gene assigned.
- 2 Phosphatidylglycerol (dioctadec-11-enoyl, n-C18:1) <=> Cardiolipin (tetraoctadec-11-enoyl, n-C18:1) + Glycerol in the periplasm. Cardiolipin synthase (periplasmic, n-C18:1), encoded by WP_017193901.1.
- Cardiolipin (tetraoctadec-11-enoyl, n-C18:1) + H2O => H+ + 1,2-dioctadec-11-enoyl-sn-glycerol 3-phosphate + Phosphatidylglycerol (dioctadec-11-enoyl, n-C18:1) in the periplasm. Cardiolipin hydrolase (periplasm, n-C18:1), no gene assigned.
- H2O + 1,2-dioctadec-11-enoyl-sn-glycerol 3-phosphate => 1,2-Diacyl-sn-glycerol (dioctadec-11-enoyl, n-C18:1) + Phosphate in the periplasm. Phosphatidate phosphatase (periplasmic, n-C18:1), no gene assigned.
- H2O + 1,2-dioctadec-11-enoyl-sn-glycerol 3-phosphate => 1-octadec-11-enoyl-sn-glycerol 3-phosphate + H+ + Octadecenoate (n-C18:1) in the periplasm. Phospholipase A2 (phosphatidate, n-C18:1) (periplasm), no gene assigned.
- 1-octadec-11-enoyl-sn-glycerol 3-phosphate + H2O => Glycerol 3-phosphate + H+ + Octadecenoate (n-C18:1) in the periplasm. Lysophospholipase L1 (2-acylglycerophosphotidate, n-C18:1) (periplasm), no gene assigned.
- H2O + Phosphatidylethanolamine (didodecanoyl, n-C12:0) => 2-Acyl-sn-glycero-3-phosphoethanolamine (n-C12:0) + Dodecanoate (n-C12:0) + H+ in the periplasm. Phospholipase A1 (phosphatidylethanolamine, n-C12:0) (periplasm), no gene assigned.
- H2O + Phosphatidylethanolamine (ditetradecanoyl, n-C14:0) => 2-Acyl-sn-glycero-3-phosphoethanolamine (n-C14:0) + H+ + Tetradecanoate (n-C14:0) in the periplasm. Phospholipase A1 (phosphatidylethanolamine, n-C14:0) (periplasm), no gene assigned.
- H2O + Phosphatidylethanolamine (ditetradec-7-enoyl, n-C14:1) => 2-Acyl-sn-glycero-3-phosphoethanolamine (n-C14:1) + H+ + Tetradecenoate (n-C14:1) in the periplasm. Phospholipase A1 (phosphatidylethanolamine, n-C14:1) (periplasm), no gene assigned.
- H2O + Phosphatidylethanolamine (dihexadecanoyl, n-C16:0) => 2-Acyl-sn-glycero-3-phosphoethanolamine (n-C16:0) + H+ + Hexadecanoate (n-C16:0) in the periplasm. Phospholipase A1 (phosphatidylethanolamine, n-C16:0) (periplasm) (EC 3.1.1.32), no gene assigned.
- H2O + Phosphatidylethanolamine (dihexadec-9enoyl, n-C16:1) => 2-Acyl-sn-glycero-3-phosphoethanolamine (n-C16:1) + H+ + Hexadecenoate (n-C16:1) in the periplasm. Phospholipase A1 (phosphatidylethanolamine, n-C16:1) (periplasm), no gene assigned.
- H2O + Phosphatidylethanolamine (dioctadecanoyl, n-C18:0) => 2-Acyl-sn-glycero-3-phosphoethanolamine (n-C18:0) + H+ + Octadecanoate (n-C18:0) in the periplasm. Phospholipase A1 (phosphatidylethanolamine, n-C18:0) (periplasm) (EC 3.1.1.32), no gene assigned.
- H2O + Phosphatidylethanolamine (dioctadec-11-enoyl, n-C18:1) => 2-Acyl-sn-glycero-3-phosphoethanolamine (n-C18:1) + H+ + Octadecenoate (n-C18:1) in the periplasm. Phospholipase A1 (phosphatidylethanolamine, n-C18:1) (periplasm), no gene assigned.
- H2O + Phosphatidylglycerol (dioctadecanoyl, n-C18:0) => 2-Acyl-sn-glycero-3-phosphoglycerol (n-C18:0) + H+ + Octadecanoate (n-C18:0) in the periplasm. Phospholipase A1 (phosphatidylglycerol, n-C18:0) (periplasm), no gene assigned.

Genes: WP_017194527.1, WP_017195069.1, WP_008732684.1, WP_008733764.1, WP_017195199.1, WP_017193901.1, WP_017194067.1, WP_034498728.1, WP_029574160.1, WP_008732775.1, WP_017194643.1, WP_008734204.1, WP_081486209.1, WP_017195627.1, WP_017195459.1

Subsystem: Glycerophospholipid metabolism